test (TRON-Bioinformatics/nf-core-test-datasets): Transport, Outer Membrane Porin
Organism: an organism or community that the file does not name
3 reactions.
The model file names no subsystems; reactions are grouped by the subsystem or pathway that their identifiers have in BiGG, VMH, KEGG or MetaCyc, so a group may be only a fragment of its pathway.

1. (R)-Propane-1,2-diol transport via diffusion (extracellular to periplasm)
   (R)-1,2-Propanediol [cytosol] <=> (R)-1,2-Propanediol [extracellular space]
   MetaNetX MNXR94683

2. Dimethyl sulfoxide transport via diffusion (extracellular to periplasm)
   DMSO [cytosol] <=> DMSO [extracellular space]
   MetaNetX MNXR97533

3. Indole transport via diffusion (extracellular to periplasm)
   indol [cytosol] <=> indol [extracellular space]
   MetaNetX MNXR100836